Biosynthesis of secondary metabolites - Ferrovibrio terrae (part 1 of 2)
KEGG pathway fer01110
Organism: Ferrovibrio terrae (Prokaryotes > Bacteria > Alphaproteobacteria > Ferrovibrio)
Derived from the reference map by orthology, which does not show that the pathway is active here.
Class: Pathway map

Valine/isoleucine biosynthesis, pyruvate => valine / 2-oxobutanoate => isoleucine (module M00019, complete in this genome):
(1) Pyruvate <=> (S)-2-Acetolactate. (S)-2-Acetolactate + CO2 <=> 2 Pyruvate (R00226, EC 2.2.1.6). Catalysed by acetolactate synthase I/II/III large subunit: FNB15_00480, FNB15_01030, FNB15_18370; acetolactate synthase I/III small subunit: ilvN (FNB15_01025).
(2) (S)-2-Acetolactate <=> 3-Hydroxy-3-methyl-2-oxobutanoic acid (R05071, EC 1.1.1.86). Catalysed by ketol-acid reductoisomerase: ilvC (FNB15_01020).
(3) 3-Hydroxy-3-methyl-2-oxobutanoic acid <=> (R)-2,3-Dihydroxy-3-methylbutanoate. (R)-2,3-Dihydroxy-3-methylbutanoate + NADP+ <=> 3-Hydroxy-3-methyl-2-oxobutanoic acid + NADPH + H+ (R04440, EC 1.1.1.86). Catalysed by ketol-acid reductoisomerase: ilvC.
- Alternative to steps 2-3: (S)-2-Acetolactate => (R)-2,3-Dihydroxy-3-methylbutanoate. (R)-2,3-Dihydroxy-3-methylbutanoate + NADP+ <=> (S)-2-Acetolactate + NADPH + H+ (R04439, EC 1.1.1.86). Catalysed by ketol-acid reductoisomerase: ilvC.
(4) (R)-2,3-Dihydroxy-3-methylbutanoate <=> 3-Methyl-2-oxobutanoic acid. (R)-2,3-Dihydroxy-3-methylbutanoate <=> 3-Methyl-2-oxobutanoic acid + H2O (R04441, EC 4.2.1.9). Catalysed by dihydroxy-acid dehydratase: ilvD (FNB15_16980).
(5) 3-Methyl-2-oxobutanoic acid <=> L-Valine. L-Valine + 2-Oxoglutarate <=> 3-Methyl-2-oxobutanoic acid + L-Glutamate (R01214, EC 2.6.1.42). Catalysed by branched-chain amino acid aminotransferase: FNB15_12975, FNB15_13790.
(6) New starting compound: 2-Oxobutanoate <=> (S)-2-Aceto-2-hydroxybutanoate. Pyruvate + 2-Oxobutanoate <=> (S)-2-Aceto-2-hydroxybutanoate + CO2 (R08648, EC 2.2.1.6). Catalysed by acetolactate synthase I/II/III large subunit: FNB15_00480, FNB15_01030, FNB15_18370; acetolactate synthase I/III small subunit: ilvN.
(7) (S)-2-Aceto-2-hydroxybutanoate <=> (R)-3-Hydroxy-3-methyl-2-oxopentanoate (R05069, EC 1.1.1.86). Catalysed by ketol-acid reductoisomerase: ilvC.
(8) (R)-3-Hydroxy-3-methyl-2-oxopentanoate <=> (R)-2,3-Dihydroxy-3-methylpentanoate. (R)-2,3-Dihydroxy-3-methylpentanoate + NADP+ <=> (R)-3-Hydroxy-3-methyl-2-oxopentanoate + NADPH + H+ (R05068, EC 1.1.1.86). Catalysed by ketol-acid reductoisomerase: ilvC.
(9) (R)-2,3-Dihydroxy-3-methylpentanoate <=> (S)-3-Methyl-2-oxopentanoic acid. (R)-2,3-Dihydroxy-3-methylpentanoate <=> (S)-3-Methyl-2-oxopentanoic acid + H2O (R05070, EC 4.2.1.9). Catalysed by dihydroxy-acid dehydratase: ilvD.
(10) (S)-3-Methyl-2-oxopentanoic acid <=> L-Isoleucine. L-Isoleucine + 2-Oxoglutarate <=> (S)-3-Methyl-2-oxopentanoic acid + L-Glutamate (R02199, EC 2.6.1.42). Catalysed by branched-chain amino acid aminotransferase: FNB15_12975, FNB15_13790.

Histidine biosynthesis, PRPP => histidine (module M00026, complete in this genome):
(1) 5-Phospho-alpha-D-ribose 1-diphosphate <=> 1-(5-Phospho-D-ribosyl)-ATP. 1-(5-Phospho-D-ribosyl)-ATP + Diphosphate <=> ATP + 5-Phospho-alpha-D-ribose 1-diphosphate (R01071, EC 2.4.2.17). Catalysed by ATP phosphoribosyltransferase: FNB15_05320; ATP phosphoribosyltransferase regulatory subunit: FNB15_04465.
(2) 1-(5-Phospho-D-ribosyl)-ATP <=> Phosphoribosyl-AMP. 1-(5-Phospho-D-ribosyl)-ATP + H2O <=> Phosphoribosyl-AMP + Diphosphate (R04035, EC 3.6.1.31). Catalysed by phosphoribosyl-ATP pyrophosphohydrolase: FNB15_06145.
(3) Phosphoribosyl-AMP <=> 5-(5-Phospho-D-ribosylaminoformimino)-1-(5-phosphoribosyl)-imidazole-4-carboxamide. Phosphoribosyl-AMP + H2O <=> 5-(5-Phospho-D-ribosylaminoformimino)-1-(5-phosphoribosyl)-imidazole-4-carboxamide (R04037, EC 3.5.4.19). Catalysed by phosphoribosyl-AMP cyclohydrolase: hisI (FNB15_00640).
(4) 5-(5-Phospho-D-ribosylaminoformimino)-1-(5-phosphoribosyl)-imidazole-4-carboxamide <=> N-(5'-Phospho-D-1'-ribulosylformimino)-5-amino-1-(5''-phospho-D-ribosyl)-4-imidazolecarboxamide (R04640, EC 5.3.1.16). Catalysed by phosphoribosylformimino-5-aminoimidazole carboxamide ribotide isomerase: hisA (FNB15_06160).
(5) N-(5'-Phospho-D-1'-ribulosylformimino)-5-amino-1-(5''-phospho-D-ribosyl)-4-imidazolecarboxamide <=> D-erythro-1-(Imidazol-4-yl)glycerol 3-phosphate. N-(5'-Phospho-D-1'-ribulosylformimino)-5-amino-1-(5''-phospho-D-ribosyl)-4-imidazolecarboxamide + L-Glutamine <=> D-erythro-1-(Imidazol-4-yl)glycerol 3-phosphate + 1-(5'-Phosphoribosyl)-5-amino-4-imidazolecarboxamide + L-Glutamate (R04558, EC 4.3.2.10). Catalysed by imidazole glycerol-phosphate synthase subunit HisF: hisF (FNB15_06150); imidazole glycerol-phosphate synthase subunit HisH: hisH (FNB15_06170).
(6) D-erythro-1-(Imidazol-4-yl)glycerol 3-phosphate <=> 3-(Imidazol-4-yl)-2-oxopropyl phosphate. D-erythro-1-(Imidazol-4-yl)glycerol 3-phosphate <=> 3-(Imidazol-4-yl)-2-oxopropyl phosphate + H2O (R03457, EC 4.2.1.19). Catalysed by imidazoleglycerol-phosphate dehydratase: hisB (FNB15_06180).
(7) 3-(Imidazol-4-yl)-2-oxopropyl phosphate <=> L-Histidinol phosphate. L-Histidinol phosphate + 2-Oxoglutarate <=> 3-(Imidazol-4-yl)-2-oxopropyl phosphate + L-Glutamate (R03243, EC 2.6.1.9). Catalysed by histidinol-phosphate aminotransferase: FNB15_03815.
(8) L-Histidinol phosphate <=> L-Histidinol. L-Histidinol phosphate + H2O <=> L-Histidinol + Orthophosphate (R03013, EC 3.1.3.15). Catalysed by histidinol-phosphatase: hisN (FNB15_02145), hisN (FNB15_03335).
(9) L-Histidinol <=> L-Histidinal. L-Histidinol + NAD+ <=> L-Histidinal + NADH + H+ (R03012, EC 1.1.1.23). Catalysed by histidinol dehydrogenase: hisD (FNB15_05315).
(10) L-Histidinal <=> L-Histidine. L-Histidinal + H2O + NAD+ <=> L-Histidine + NADH + H+ (R01163, EC 1.1.1.23). Catalysed by histidinol dehydrogenase: hisD.

Shikimate pathway, phosphoenolpyruvate + erythrose-4P => chorismate (module M00022, complete in this genome):
(1) Phosphoenolpyruvate + D-Erythrose 4-phosphate <=> 2-Dehydro-3-deoxy-D-arabino-heptonate 7-phosphate. Phosphoenolpyruvate + D-Erythrose 4-phosphate + H2O <=> 2-Dehydro-3-deoxy-D-arabino-heptonate 7-phosphate + Orthophosphate (R01826, EC 2.5.1.54). Catalysed by 3-deoxy-7-phosphoheptulonate synthase: FNB15_13405.
(2) 2-Dehydro-3-deoxy-D-arabino-heptonate 7-phosphate <=> 3-Dehydroquinate. 2-Dehydro-3-deoxy-D-arabino-heptonate 7-phosphate <=> 3-Dehydroquinate + Orthophosphate (R03083, EC 4.2.3.4). Catalysed by 3-dehydroquinate synthase: FNB15_09290.
(3) 3-Dehydroquinate <=> 3-Dehydroshikimate. 3-Dehydroquinate <=> 3-Dehydroshikimate + H2O (R03084, EC 4.2.1.10). Catalysed by 3-dehydroquinate dehydratase II: aroQ (FNB15_06795), aroQ (FNB15_19115).
(4) 3-Dehydroshikimate <=> Shikimate. Shikimate + NADP+ <=> 3-Dehydroshikimate + NADPH + H+ (R02413, EC 1.1.1.25). Catalysed by shikimate dehydrogenase: FNB15_06365.
(5) Shikimate <=> Shikimate 3-phosphate. ATP + Shikimate <=> ADP + Shikimate 3-phosphate (R02412, EC 2.7.1.71). Catalysed by shikimate kinase: FNB15_09285.
(6) Shikimate 3-phosphate <=> 5-O-(1-Carboxyvinyl)-3-phosphoshikimate. Phosphoenolpyruvate + Shikimate 3-phosphate <=> Orthophosphate + 5-O-(1-Carboxyvinyl)-3-phosphoshikimate (R03460, EC 2.5.1.19). Catalysed by 3-phosphoshikimate 1-carboxyvinyltransferase: aroA (FNB15_08445).
(7) 5-O-(1-Carboxyvinyl)-3-phosphoshikimate <=> Chorismate. 5-O-(1-Carboxyvinyl)-3-phosphoshikimate <=> Chorismate + Orthophosphate (R01714, EC 4.2.3.5). Catalysed by chorismate synthase: aroC (FNB15_07205).

Tryptophan biosynthesis, chorismate => tryptophan (module M00023, complete in this genome):
(1) Chorismate <=> Anthranilate. Chorismate + Ammonia <=> Anthranilate + Pyruvate + H2O (R00985, EC 4.1.3.27). Catalysed by anthranilate synthase component I: FNB15_14860; anthranilate synthase component II: FNB15_17160. Alternatively: Chorismate + L-Glutamine <=> Anthranilate + Pyruvate + L-Glutamate (R00986, EC 4.1.3.27). Catalysed by anthranilate synthase component I: FNB15_14860; anthranilate synthase component II: FNB15_17160.
(2) Anthranilate <=> N-(5-Phospho-D-ribosyl)anthranilate. N-(5-Phospho-D-ribosyl)anthranilate + Diphosphate <=> Anthranilate + 5-Phospho-alpha-D-ribose 1-diphosphate (R01073, EC 2.4.2.18). Catalysed by anthranilate phosphoribosyltransferase: trpD (FNB15_17165).
(3) N-(5-Phospho-D-ribosyl)anthranilate <=> 1-(2-Carboxyphenylamino)-1-deoxy-D-ribulose 5-phosphate (R03509, EC 5.3.1.24). Catalysed by phosphoribosylanthranilate isomerase: FNB15_11455.
(4) 1-(2-Carboxyphenylamino)-1-deoxy-D-ribulose 5-phosphate <=> Indoleglycerol phosphate. 1-(2-Carboxyphenylamino)-1-deoxy-D-ribulose 5-phosphate <=> Indoleglycerol phosphate + CO2 + H2O (R03508, EC 4.1.1.48). Catalysed by indole-3-glycerol phosphate synthase: trpC (FNB15_17170).
(5) Indoleglycerol phosphate <=> L-Tryptophan. L-Serine + Indoleglycerol phosphate <=> L-Tryptophan + D-Glyceraldehyde 3-phosphate + H2O (R02722, EC 4.2.1.20). Catalysed by tryptophan synthase alpha chain: FNB15_11445; tryptophan synthase beta chain: trpB (FNB15_11450).

Threonine biosynthesis, aspartate => homoserine => threonine (module M00018, complete in this genome):
(1) L-Aspartate <=> 4-Phospho-L-aspartate. ATP + L-Aspartate <=> ADP + 4-Phospho-L-aspartate (R00480, EC 2.7.2.4). Catalysed by aspartate kinase: FNB15_11385.
(2) 4-Phospho-L-aspartate <=> L-Aspartate 4-semialdehyde. L-Aspartate 4-semialdehyde + Orthophosphate + NADP+ <=> 4-Phospho-L-aspartate + NADPH + H+ (R02291, EC 1.2.1.11). Catalysed by aspartate-semialdehyde dehydrogenase: FNB15_04040.
(3) L-Aspartate 4-semialdehyde <=> L-Homoserine. L-Homoserine + NAD+ <=> L-Aspartate 4-semialdehyde + NADH + H+ (R01773, EC 1.1.1.3). Catalysed by homoserine dehydrogenase: FNB15_15800. Alternatively: L-Homoserine + NADP+ <=> L-Aspartate 4-semialdehyde + NADPH + H+ (R01775, EC 1.1.1.3). Catalysed by homoserine dehydrogenase: FNB15_15800.
(4) L-Homoserine <=> O-Phospho-L-homoserine. ATP + L-Homoserine <=> ADP + O-Phospho-L-homoserine (R01771, EC 2.7.1.39). Catalysed by homoserine kinase type II: FNB15_12250.
(5) O-Phospho-L-homoserine <=> L-Threonine. O-Phospho-L-homoserine + H2O <=> L-Threonine + Orthophosphate (R01466, EC 4.2.3.1). Catalysed by threonine synthase: FNB15_05125, FNB15_12215.

Leucine biosynthesis, 2-oxoisovalerate => 2-oxoisocaproate (module M00432, complete in this genome):
(1) 3-Methyl-2-oxobutanoic acid + Acetyl-CoA <=> alpha-Isopropylmalate. alpha-Isopropylmalate + CoA <=> Acetyl-CoA + 3-Methyl-2-oxobutanoic acid + H2O (R01213, EC 2.3.3.13). Catalysed by 2-isopropylmalate synthase: leuA (FNB15_00795), FNB15_00995, FNB15_13440.
(2) alpha-Isopropylmalate <=> (2R,3S)-3-Isopropylmalate. alpha-Isopropylmalate <=> 2-Isopropylmaleate + H2O (R03968, EC 4.2.1.33). Catalysed by 3-isopropylmalate/(R)-2-methylmalate dehydratase large subunit: leuC (FNB15_03980), FNB15_19985; 3-isopropylmalate/(R)-2-methylmalate dehydratase small subunit: leuD (FNB15_03985), FNB15_19980. Then: (2R,3S)-3-Isopropylmalate <=> 2-Isopropylmaleate + H2O (R04001, EC 4.2.1.33). Catalysed by 3-isopropylmalate/(R)-2-methylmalate dehydratase large subunit: leuC, FNB15_19985; 3-isopropylmalate/(R)-2-methylmalate dehydratase small subunit: leuD, FNB15_19980.
(3) (2R,3S)-3-Isopropylmalate => 4-Methyl-2-oxopentanoate. (2R,3S)-3-Isopropylmalate + NAD+ <=> (2S)-2-Isopropyl-3-oxosuccinate + NADH + H+ (R04426, EC 1.1.1.85). Catalysed by 3-isopropylmalate dehydrogenase: leuB (FNB15_03990). Then: 4-Methyl-2-oxopentanoate + CO2 <=> (2S)-2-Isopropyl-3-oxosuccinate (R01652). Non-enzymatic.

dTDP-L-Rha biosynthesis, Glc-1P => dTDP-L-Rha (module M00793, complete in this genome):
(1) D-Glucose 1-phosphate <=> dTDP-glucose. dTTP + D-Glucose 1-phosphate <=> Diphosphate + dTDP-glucose (R02328, EC 2.7.7.24). Catalysed by glucose-1-phosphate thymidylyltransferase: rfbA (FNB15_01495).
(2) dTDP-glucose <=> dTDP-4-oxo-6-deoxy-D-glucose. dTDP-glucose <=> dTDP-4-oxo-6-deoxy-D-glucose + H2O (R06513, EC 4.2.1.46). Catalysed by dTDP-glucose 4,6-dehydratase: rfbB (FNB15_13020).
(3) dTDP-4-oxo-6-deoxy-D-glucose <=> dTDP-4-dehydro-beta-L-rhamnose (R06514, EC 5.1.3.13). Catalysed by dTDP-4-dehydrorhamnose 3,5-epimerase: rfbC (FNB15_01490), FNB15_02885.
(4) dTDP-4-dehydro-beta-L-rhamnose <=> dTDP-L-rhamnose. dTDP-L-rhamnose + NADP+ <=> dTDP-4-dehydro-beta-L-rhamnose + NADPH + H+ (R02777, EC 1.1.1.133). Catalysed by dTDP-4-dehydrorhamnose reductase: rfbD (FNB15_01485).

Cysteine biosynthesis, serine => cysteine (module M00021, complete in this genome):
(1) L-Serine <=> O-Acetyl-L-serine. L-Serine + Acetyl-CoA <=> O-Acetyl-L-serine + CoA (R00586, EC 2.3.1.30). Catalysed by serine O-acetyltransferase: cysE (FNB15_12160).
(2) O-Acetyl-L-serine + Hydrogen sulfide <=> L-Cysteine. O-Acetyl-L-serine + Hydrogen sulfide <=> L-Cysteine + Acetate (R00897, EC 2.5.1.47). Catalysed by cysteine synthase: FNB15_07075, cysK (FNB15_08645), FNB15_12065, FNB15_17955.

Riboflavin biosynthesis, plants and bacteria, GTP => riboflavin/FMN/FAD (module M00125, partly present):
(1) GTP <=> 2,5-Diamino-6-(5-phospho-D-ribosylamino)pyrimidin-4(3H)-one. GTP + 4 H2O <=> Formate + 2,5-Diamino-6-(5-phospho-D-ribosylamino)pyrimidin-4(3H)-one + 2 Orthophosphate (R00425, EC 3.5.4.25). Catalysed by GTP cyclohydrolase II: ribA (FNB15_01315); 3,4-dihydroxy 2-butanone 4-phosphate synthase / GTP cyclohydrolase II: ribB (FNB15_16540).
(2) 2,5-Diamino-6-(5-phospho-D-ribosylamino)pyrimidin-4(3H)-one <=> 5-Amino-6-(5'-phosphoribosylamino)uracil. 2,5-Diamino-6-(5-phospho-D-ribosylamino)pyrimidin-4(3H)-one + H2O <=> 5-Amino-6-(5'-phosphoribosylamino)uracil + Ammonia (R03459, EC 3.5.4.26). Catalysed by diaminohydroxyphosphoribosylaminopyrimidine deaminase / 5-amino-6-(5-phosphoribosylamino)uracil reductase: ribD (FNB15_16530).
(3) 5-Amino-6-(5'-phosphoribosylamino)uracil <=> 5-Amino-6-(5'-phospho-D-ribitylamino)uracil. 5-Amino-6-(5'-phospho-D-ribitylamino)uracil + NADP+ <=> 5-Amino-6-(5'-phosphoribosylamino)uracil + NADPH + H+ (R03458, EC 1.1.1.193). Catalysed by diaminohydroxyphosphoribosylaminopyrimidine deaminase / 5-amino-6-(5-phosphoribosylamino)uracil reductase: ribD.
(4) 5-Amino-6-(5'-phospho-D-ribitylamino)uracil <=> 5-Amino-6-(1-D-ribitylamino)uracil. Reaction R07280. No gene is listed for this step.
(5) New starting compound: D-Ribulose 5-phosphate <=> L-3,4-Dihydroxybutan-2-one 4-phosphate. D-Ribulose 5-phosphate <=> L-3,4-Dihydroxybutan-2-one 4-phosphate + Formate (R07281, EC 4.1.99.12). Catalysed by 3,4-dihydroxy 2-butanone 4-phosphate synthase / GTP cyclohydrolase II: ribB.
(6) 5-Amino-6-(1-D-ribitylamino)uracil + L-3,4-Dihydroxybutan-2-one 4-phosphate <=> 6,7-Dimethyl-8-(D-ribityl)lumazine. 5-Amino-6-(1-D-ribitylamino)uracil + L-3,4-Dihydroxybutan-2-one 4-phosphate <=> 6,7-Dimethyl-8-(D-ribityl)lumazine + 2 H2O + Orthophosphate (R04457, EC 2.5.1.78). Catalysed by 6,7-dimethyl-8-ribityllumazine synthase: FNB15_09025, FNB15_16545.
(7) 6,7-Dimethyl-8-(D-ribityl)lumazine <=> Riboflavin. 2 6,7-Dimethyl-8-(D-ribityl)lumazine <=> Riboflavin + 5-Amino-6-(1-D-ribitylamino)uracil (R00066, EC 2.5.1.9). Catalysed by riboflavin synthase: FNB15_16535.
(8) Riboflavin <=> FMN. ATP + Riboflavin <=> ADP + FMN (R00549, EC 2.7.1.26). Catalysed by riboflavin kinase / FMN adenylyltransferase: FNB15_00375.
(9) FMN <=> FAD. ATP + FMN <=> Diphosphate + FAD (R00161, EC 2.7.7.2). Catalysed by riboflavin kinase / FMN adenylyltransferase: FNB15_00375.

C5 isoprenoid biosynthesis, non-mevalonate pathway (module M00096, partly present):
(1) D-Glyceraldehyde 3-phosphate + Pyruvate <=> 1-Deoxy-D-xylulose 5-phosphate. Pyruvate + D-Glyceraldehyde 3-phosphate <=> 1-Deoxy-D-xylulose 5-phosphate + CO2 (R05636, EC 2.2.1.7). Catalysed by 1-deoxy-D-xylulose-5-phosphate synthase: FNB15_10655.
(2) 1-Deoxy-D-xylulose 5-phosphate <=> 2-C-Methyl-D-erythritol 4-phosphate. 2-C-Methyl-D-erythritol 4-phosphate + NADP+ <=> 1-Deoxy-D-xylulose 5-phosphate + NADPH + H+ (R05688, EC 1.1.1.267). Catalysed by 1-deoxy-D-xylulose-5-phosphate reductoisomerase: FNB15_17565.
(3) 2-C-Methyl-D-erythritol 4-phosphate <=> 4-(Cytidine 5'-diphospho)-2-C-methyl-D-erythritol. 2-C-Methyl-D-erythritol 4-phosphate + CTP <=> 4-(Cytidine 5'-diphospho)-2-C-methyl-D-erythritol + Diphosphate (R05633, EC 2.7.7.60). Catalysed by 2-C-methyl-D-erythritol 4-phosphate cytidylyltransferase / 2-C-methyl-D-erythritol 2,4-cyclodiphosphate synthase: FNB15_14990.
(4) 4-(Cytidine 5'-diphospho)-2-C-methyl-D-erythritol <=> 2-Phospho-4-(cytidine 5'-diphospho)-2-C-methyl-D-erythritol. 4-(Cytidine 5'-diphospho)-2-C-methyl-D-erythritol + ATP <=> 2-Phospho-4-(cytidine 5'-diphospho)-2-C-methyl-D-erythritol + ADP (R05634, EC 2.7.1.148). Catalysed by 4-diphosphocytidyl-2-C-methyl-D-erythritol kinase: FNB15_20630.
(5) 2-Phospho-4-(cytidine 5'-diphospho)-2-C-methyl-D-erythritol <=> 2-C-Methyl-D-erythritol 2,4-cyclodiphosphate. 2-Phospho-4-(cytidine 5'-diphospho)-2-C-methyl-D-erythritol <=> 2-C-Methyl-D-erythritol 2,4-cyclodiphosphate + CMP (R05637, EC 4.6.1.12). Catalysed by 2-C-methyl-D-erythritol 4-phosphate cytidylyltransferase / 2-C-methyl-D-erythritol 2,4-cyclodiphosphate synthase: FNB15_14990.
(6) 2-C-Methyl-D-erythritol 2,4-cyclodiphosphate <=> 1-Hydroxy-2-methyl-2-butenyl 4-diphosphate. 2-C-Methyl-D-erythritol 2,4-cyclodiphosphate + 2 Reduced ferredoxin <=> 1-Hydroxy-2-methyl-2-butenyl 4-diphosphate + H2O + 2 Oxidized ferredoxin (R08689, EC 1.17.7.1). Catalysed by (E)-4-hydroxy-3-methylbut-2-enyl-diphosphate synthase: ispG (FNB15_11400). Alternatively: 1-Hydroxy-2-methyl-2-butenyl 4-diphosphate + H2O + Oxidized flavodoxin <=> 2-C-Methyl-D-erythritol 2,4-cyclodiphosphate + Reduced flavodoxin (R10859, EC 1.17.7.3). Catalysed by (E)-4-hydroxy-3-methylbut-2-enyl-diphosphate synthase: ispG.
(7) 1-Hydroxy-2-methyl-2-butenyl 4-diphosphate <=> Isopentenyl diphosphate. 1-Hydroxy-2-methyl-2-butenyl 4-diphosphate + 2 Reduced ferredoxin + 2 H+ <=> Isopentenyl diphosphate + 2 Oxidized ferredoxin + H2O (R05884, EC 1.17.7.4). Catalysed by 4-hydroxy-3-methylbut-2-en-1-yl diphosphate reductase: ispH (FNB15_12255).
(8) Isopentenyl diphosphate <=> Dimethylallyl diphosphate. Reaction R01123. No gene is listed for this step.

Lysine biosynthesis, DAP aminotransferase pathway, aspartate => lysine (module M00527, partly present):
(1) L-Aspartate <=> 4-Phospho-L-aspartate. Reaction R00480 (FNB15_11385), as in step 1 of module M00018.
(2) 4-Phospho-L-aspartate <=> L-Aspartate 4-semialdehyde. Reaction R02291 (FNB15_04040), as in step 2 of module M00018.
(3) L-Aspartate 4-semialdehyde <=> (2S,4S)-4-Hydroxy-2,3,4,5-tetrahydrodipicolinate. L-Aspartate 4-semialdehyde + Pyruvate <=> (2S,4S)-4-Hydroxy-2,3,4,5-tetrahydrodipicolinate + H2O (R10147, EC 4.3.3.7). Catalysed by 4-hydroxy-tetrahydrodipicolinate synthase: FNB15_07600, FNB15_10150, FNB15_17090.
(4) (2S,4S)-4-Hydroxy-2,3,4,5-tetrahydrodipicolinate <=> 2,3,4,5-Tetrahydrodipicolinate. 2,3,4,5-Tetrahydrodipicolinate + NAD+ + H2O <=> (2S,4S)-4-Hydroxy-2,3,4,5-tetrahydrodipicolinate + NADH + H+ (R04198, EC 1.17.1.8). Catalysed by 4-hydroxy-tetrahydrodipicolinate reductase: FNB15_11220. Alternatively: 2,3,4,5-Tetrahydrodipicolinate + NADP+ + H2O <=> (2S,4S)-4-Hydroxy-2,3,4,5-tetrahydrodipicolinate + NADPH + H+ (R04199, EC 1.17.1.8). Catalysed by 4-hydroxy-tetrahydrodipicolinate reductase: FNB15_11220.
(5) 2,3,4,5-Tetrahydrodipicolinate <=> LL-2,6-Diaminoheptanedioate. Reaction R07613. No gene is listed for this step.
(6) LL-2,6-Diaminoheptanedioate <=> meso-2,6-Diaminoheptanedioate (R02735, EC 5.1.1.7). Catalysed by diaminopimelate epimerase: FNB15_10960.
(7) meso-2,6-Diaminoheptanedioate <=> L-Lysine. meso-2,6-Diaminoheptanedioate <=> L-Lysine + CO2 (R00451, EC 4.1.1.20). Catalysed by diaminopimelate decarboxylase: lysA (FNB15_03715).

Ubiquinone biosynthesis, prokaryotes, chorismate (+ polyprenyl-PP) => ubiquinol (module M00117, partly present):
(1) Chorismate <=> 4-Hydroxybenzoate. Reaction R01302. No gene is listed for this step.
(2) 4-Hydroxybenzoate + all-trans-Polyprenyl diphosphate <=> 4-Hydroxy-3-polyprenylbenzoate. all-trans-Polyprenyl diphosphate + 4-Hydroxybenzoate <=> 4-Hydroxy-3-polyprenylbenzoate + Diphosphate (R05000, EC 2.5.1.39). Catalysed by 4-hydroxybenzoate polyprenyltransferase: FNB15_12140.
(3) 4-Hydroxy-3-polyprenylbenzoate <=> 2-Polyprenylphenol. 2-Polyprenylphenol + CO2 <=> 4-Hydroxy-3-polyprenylbenzoate (R04985, EC 4.1.1.98). Catalysed by 4-hydroxy-3-polyprenylbenzoate decarboxylase: FNB15_12120; flavin prenyltransferase: FNB15_02065.
(4) 2-Polyprenylphenol <=> 2-Polyprenyl-6-hydroxyphenol. Reaction R08768. No gene is listed for this step.
(5) 2-Polyprenyl-6-hydroxyphenol <=> 2-Polyprenyl-6-methoxyphenol. 2-Polyprenyl-6-hydroxyphenol + S-Adenosyl-L-methionine <=> 2-Polyprenyl-6-methoxyphenol + S-Adenosyl-L-homocysteine (R08769, EC 2.1.1.222). Catalysed by 2-polyprenyl-6-hydroxyphenyl methylase / 3-demethylubiquinone-9 3-methyltransferase: ubiG (FNB15_11380).
(6) 2-Polyprenyl-6-methoxyphenol <=> 2-Methoxy-6-all-trans-polyprenyl-1,4-benzoquinol. 2-Polyprenyl-6-methoxyphenol + Oxygen <=> 2-Methoxy-6-all-trans-polyprenyl-1,4-benzoquinol + H2O (R12658, EC 1.14.13.-). Catalysed by 2-octaprenyl-6-methoxyphenol hydroxylase: FNB15_01690.
(7) 2-Methoxy-6-all-trans-polyprenyl-1,4-benzoquinol <=> 5-Methoxy-2-methyl-3-(all-trans-polyprenyl)benzene-1,4-diol. S-Adenosyl-L-methionine + 2-Methoxy-6-all-trans-polyprenyl-1,4-benzoquinol <=> S-Adenosyl-L-homocysteine + 5-Methoxy-2-methyl-3-(all-trans-polyprenyl)benzene-1,4-diol (R09737, EC 2.1.1.201). Catalysed by demethylmenaquinone methyltransferase / 2-methoxy-6-polyprenyl-1,4-benzoquinol methylase: ubiE (FNB15_04485).
(8) 5-Methoxy-2-methyl-3-(all-trans-polyprenyl)benzene-1,4-diol <=> 3-Demethylubiquinol. 5-Methoxy-2-methyl-3-(all-trans-polyprenyl)benzene-1,4-diol + Reduced acceptor + Oxygen <=> 3-Demethylubiquinol + Acceptor + H2O (R12067, EC 1.14.99.60). Catalysed by 3-demethoxyubiquinol 3-hydroxylase: FNB15_11925.
(9) 3-Demethylubiquinol <=> Ubiquinol. S-Adenosyl-L-methionine + 3-Demethylubiquinol <=> S-Adenosyl-L-homocysteine + Ubiquinol (R12657, EC 2.1.1.64). Catalysed by 2-polyprenyl-6-hydroxyphenyl methylase / 3-demethylubiquinone-9 3-methyltransferase: ubiG.

Heme biosynthesis, plants and bacteria, glutamate => heme (module M00121, partly present):
(1) L-Glutamate <=> L-Glutamyl-tRNA(Glu). tRNA(Glu) + L-Glutamate + ATP <=> L-Glutamyl-tRNA(Glu) + Diphosphate + AMP (R05578, EC 6.1.1.17). Catalysed by glutamyl-tRNA synthetase: FNB15_13435, FNB15_14795.
(2) L-Glutamyl-tRNA(Glu) <=> (S)-4-Amino-5-oxopentanoate. Reaction R04109. No gene is listed for this step.
(3) (S)-4-Amino-5-oxopentanoate <=> 5-Aminolevulinate. Reaction R02272. No gene is listed for this step.
(4) 5-Aminolevulinate <=> Porphobilinogen. 2 5-Aminolevulinate <=> Porphobilinogen + 2 H2O (R00036, EC 4.2.1.24). Catalysed by porphobilinogen synthase: hemB (FNB15_16440).
(5) Porphobilinogen <=> Hydroxymethylbilane. 4 Porphobilinogen + H2O <=> Hydroxymethylbilane + 4 Ammonia (R00084, EC 2.5.1.61). Catalysed by hydroxymethylbilane synthase: hemC (FNB15_05910).
(6) Hydroxymethylbilane <=> Uroporphyrinogen III. Hydroxymethylbilane <=> Uroporphyrinogen III + H2O (R03165, EC 4.2.1.75). Catalysed by uroporphyrinogen-III synthase: FNB15_05905.
(7) Uroporphyrinogen III <=> Coproporphyrinogen III. Uroporphyrinogen III <=> Coproporphyrinogen III + 4 CO2 (R03197, EC 4.1.1.37). Catalysed by uroporphyrinogen decarboxylase: FNB15_06380.
(8) Coproporphyrinogen III <=> Protoporphyrinogen IX. Coproporphyrinogen III + Oxygen <=> Protoporphyrinogen IX + 2 CO2 + 2 H2O (R03220, EC 1.3.3.3). Catalysed by coproporphyrinogen III oxidase: hemF (FNB15_12825).
(9) Protoporphyrinogen IX => Protoporphyrin. Protoporphyrinogen IX + 3 Acceptor <=> Protoporphyrin + 3 Reduced acceptor (R12605, EC 1.3.99.-). Catalysed by protoporphyrinogen IX oxidase: hemJ (FNB15_06395).
(10) Protoporphyrin <=> Heme. Protoporphyrin + Fe2+ <=> Heme + 2 H+ (R00310, EC 4.98.1.1). Catalysed by protoporphyrin/coproporphyrin ferrochelatase: hemH (FNB15_06390).

Siroheme biosynthesis, glutamyl-tRNA => siroheme (module M00846, partly present):
(1) L-Glutamyl-tRNA(Glu) <=> (S)-4-Amino-5-oxopentanoate. Reaction R04109. No gene is listed for this step.
(2) (S)-4-Amino-5-oxopentanoate <=> 5-Aminolevulinate. Reaction R02272. No gene is listed for this step.
(3) 5-Aminolevulinate <=> Porphobilinogen. Reaction R00036 (hemB), as in step 4 of module M00121.
(4) Porphobilinogen <=> Hydroxymethylbilane. Reaction R00084 (hemC), as in step 5 of module M00121.
(5) Hydroxymethylbilane <=> Uroporphyrinogen III. Reaction R03165 (FNB15_05905), as in step 6 of module M00121.
(6) Uroporphyrinogen III <=> Precorrin 2. 2 S-Adenosyl-L-methionine + Uroporphyrinogen III <=> 2 S-Adenosyl-L-homocysteine + Precorrin 2 (R03194, EC 2.1.1.107). Catalysed by uroporphyrin-III C-methyltransferase / precorrin-2 dehydrogenase / sirohydrochlorin ferrochelatase: cobA (FNB15_04165), cobA (FNB15_19450); uroporphyrin-III C-methyltransferase: cobA (FNB15_07710).
(7) Precorrin 2 <=> Sirohydrochlorin. Precorrin 2 + NAD+ <=> Sirohydrochlorin + NADH + H+ (R03947, EC 1.3.1.76). Catalysed by uroporphyrin-III C-methyltransferase / precorrin-2 dehydrogenase / sirohydrochlorin ferrochelatase: cobA.
(8) Sirohydrochlorin <=> Siroheme. Siroheme + 2 H+ <=> Fe2+ + Sirohydrochlorin (R02864, EC 4.99.1.4). Catalysed by uroporphyrin-III C-methyltransferase / precorrin-2 dehydrogenase / sirohydrochlorin ferrochelatase: cobA.

Glyoxylate cycle (module M00012, partly present):
(1) Acetyl-CoA + Oxaloacetate <=> Citrate. Citrate + CoA <=> Acetyl-CoA + H2O + Oxaloacetate (R00351, EC 2.3.3.1). Catalysed by citrate synthase: gltA (FNB15_17490).
(2) Citrate <=> cis-Aconitate. Citrate <=> cis-Aconitate + H2O (R01325, EC 4.2.1.3). Catalysed by aconitate hydratase: acnA (FNB15_10830).
(3) cis-Aconitate <=> Isocitrate. Isocitrate <=> cis-Aconitate + H2O (R01900, EC 4.2.1.3). Catalysed by aconitate hydratase: acnA.
(4) Isocitrate <=> Glyoxylate. Reaction R00479. No gene is listed for this step.
(5) Acetyl-CoA + Glyoxylate <=> (S)-Malate. (S)-Malate + CoA <=> Acetyl-CoA + H2O + Glyoxylate (R00472, EC 2.3.3.9). Catalysed by malate synthase: FNB15_07615.
(6) (S)-Malate <=> Oxaloacetate. (S)-Malate + NAD+ <=> Oxaloacetate + NADH + H+ (R00342, EC 1.1.1.37). Catalysed by malate dehydrogenase: mdh (FNB15_00745).

Ornithine-ammonia cycle (module M00978, partly present):
(1) Ammonia <=> L-Glutamine. ATP + L-Glutamate + Ammonia <=> ADP + Orthophosphate + L-Glutamine (R00253, EC 6.3.1.2). Catalysed by glutamine synthetase: FNB15_03330, FNB15_09010, glnA (FNB15_18390).
(2) L-Glutamine <=> Carbamoyl phosphate. 2 ATP + L-Glutamine + HCO3- + H2O <=> 2 ADP + Orthophosphate + L-Glutamate + Carbamoyl phosphate (R00575, EC 6.3.5.5). Catalysed by carbamoyl-phosphate synthase large subunit: carB (FNB15_20330); carbamoyl-phosphate synthase small subunit: carA (FNB15_20335).
(3) Carbamoyl phosphate <=> L-Citrulline. Carbamoyl phosphate + L-Ornithine <=> Orthophosphate + L-Citrulline (R01398, EC 2.1.3.3). Catalysed by ornithine carbamoyltransferase: argF (FNB15_10580).
(4) L-Citrulline <=> N-(L-Arginino)succinate. ATP + L-Citrulline + L-Aspartate <=> AMP + Diphosphate + N-(L-Arginino)succinate (R01954, EC 6.3.4.5). Catalysed by argininosuccinate synthase: FNB15_04690.
(5) N-(L-Arginino)succinate <=> L-Arginine. N-(L-Arginino)succinate <=> Fumarate + L-Arginine (R01086, EC 4.3.2.1). Catalysed by argininosuccinate lyase: argH (FNB15_03710).
(6) L-Arginine <=> CO2 + Ammonia. Reaction R13308. No gene is listed for this step.

Phenylalanine biosynthesis, chorismate => phenylpyruvate => phenylalanine (module M00024, partly present):
(1) Chorismate <=> Prephenate (R01715, EC 5.4.99.5). Catalysed by chorismate mutase: FNB15_11655; chorismate mutase / prephenate dehydratase: FNB15_03820.
(2) Prephenate <=> Phenylpyruvate. Prephenate <=> Phenylpyruvate + H2O + CO2 (R01373, EC 4.2.1.51). Catalysed by prephenate dehydratase: FNB15_02130; chorismate mutase / prephenate dehydratase: FNB15_03820.
(3) Phenylpyruvate <=> L-Phenylalanine. L-Phenylalanine + 2-Oxoglutarate <=> Phenylpyruvate + L-Glutamate (R00694, EC 2.6.1.1, 2.6.1.9). Catalysed by aspartate aminotransferase: FNB15_11725; histidinol-phosphate aminotransferase: FNB15_03815.

C10-C20 isoprenoid biosynthesis, bacteria (module M00364, partly present):
(1) Dimethylallyl diphosphate + Isopentenyl diphosphate <=> Geranyl diphosphate. Dimethylallyl diphosphate + Isopentenyl diphosphate <=> Diphosphate + Geranyl diphosphate (R01658, EC 2.5.1.1). Catalysed by farnesyl diphosphate synthase: FNB15_10650.
(2) Geranyl diphosphate + Isopentenyl diphosphate <=> trans,trans-Farnesyl diphosphate. Geranyl diphosphate + Isopentenyl diphosphate <=> Diphosphate + trans,trans-Farnesyl diphosphate (R02003, EC 2.5.1.10). Catalysed by farnesyl diphosphate synthase: FNB15_10650.
(3) trans,trans-Farnesyl diphosphate + Isopentenyl diphosphate <=> Geranylgeranyl diphosphate. Reaction R02061. No gene is listed for this step.

Further reactions:
- 3-Oxo-OPC8-CoA <=> OPC6-CoA. OPC6-CoA + Acetyl-CoA <=> CoA + 3-Oxo-OPC8-CoA (R07891, EC 2.3.1.16). Catalysed by acetyl-CoA acyltransferase: FNB15_01785.
- 3-Oxo-OPC6-CoA <=> OPC4-CoA. OPC4-CoA + Acetyl-CoA <=> CoA + 3-Oxo-OPC6-CoA (R07895, EC 2.3.1.16). Catalysed by acetyl-CoA acyltransferase: FNB15_01785.
- 3-Oxo-OPC4-CoA <=> (+)-7-Isojasmonic acid CoA. (+)-7-Isojasmonic acid CoA + Acetyl-CoA <=> CoA + 3-Oxo-OPC4-CoA (R07899, EC 2.3.1.16). Catalysed by acetyl-CoA acyltransferase: FNB15_01785.
- Geranylgeranyl diphosphate <=> Prephytoene diphosphate. 2 Geranylgeranyl diphosphate <=> Diphosphate + Prephytoene diphosphate (R02065, EC 2.5.1.32). Catalysed by 15-cis-phytoene synthase: FNB15_16660.
- Prephytoene diphosphate <=> 15-cis-Phytoene. Prephytoene diphosphate <=> Diphosphate + 15-cis-Phytoene (R04218, EC 2.5.1.32). Catalysed by 15-cis-phytoene synthase: FNB15_16660.
- Acetyl-CoA <=> Acetoacetyl-CoA. 2 Acetyl-CoA <=> CoA + Acetoacetyl-CoA (R00238, EC 2.3.1.16, 2.3.1.9). Catalysed by acetyl-CoA C-acetyltransferase: FNB15_01805, FNB15_02310, FNB15_03440, FNB15_04265, FNB15_09770, FNB15_10630, FNB15_11975, FNB15_20675; acetyl-CoA acyltransferase: FNB15_01785.
- Acetoacetyl-CoA + Acetyl-CoA <=> (S)-3-Hydroxy-3-methylglutaryl-CoA. (S)-3-Hydroxy-3-methylglutaryl-CoA + CoA <=> Acetyl-CoA + H2O + Acetoacetyl-CoA (R01978, EC 2.3.3.10). Catalysed by hydroxymethylglutaryl-CoA synthase: FNB15_03445.
- (S)-3-Hydroxy-3-methylglutaryl-CoA <=> (R)-Mevalonate. (R)-Mevalonate + CoA + 2 NAD+ <=> (S)-3-Hydroxy-3-methylglutaryl-CoA + 2 NADH + 2 H+ (R02081, EC 1.1.1.88). Catalysed by hydroxymethylglutaryl-CoA reductase: FNB15_08915.
- trans-Anhydromevalonate 5-phosphate <=> Isopentenyl phosphate. trans-Anhydromevalonate 5-phosphate <=> Isopentenyl phosphate + CO2 (R12895, EC 4.1.1.126). Catalysed by flavin prenyltransferase: FNB15_02065.
- 5-Methylphenazine-1-carboxylate <=> Pyocyanine. 5-Methylphenazine-1-carboxylate + NADH + Oxygen <=> Pyocyanine + NAD+ + CO2 + H2O (R11346, EC 1.14.13.218). Catalysed by 5-methylphenazine-1-carboxylate 1-monooxygenase: FNB15_15520.
- 2-Phosphoglycolate <=> Glycolate. 2-Phosphoglycolate + H2O <=> Glycolate + Orthophosphate (R01334, EC 3.1.3.18). Catalysed by phosphoglycolate phosphatase: FNB15_17270, gph (FNB15_19055).
- Glycolate + Oxygen <=> Glyoxylate + Hydrogen peroxide (R00475, EC 1.1.3.15). Catalysed by glycolate dehydrogenase FAD-linked subunit: FNB15_00445; glycolate dehydrogenase FAD-binding subunit: glcE (FNB15_00440); glycolate dehydrogenase iron-sulfur subunit: glcF (FNB15_00435).
- Hydrogen peroxide <=> Oxygen. 2 Hydrogen peroxide <=> Oxygen + 2 H2O (R00009, EC 1.11.1.6). Catalysed by catalase: FNB15_17975, FNB15_20110.
- Glycine <=> L-Serine. 5,10-Methylenetetrahydrofolate + Glycine + H2O <=> Tetrahydrofolate + L-Serine (R00945, EC 2.1.2.1). Catalysed by glycine hydroxymethyltransferase: FNB15_16520.
- Hydroxypyruvate <=> D-Glycerate. D-Glycerate + NAD+ <=> Hydroxypyruvate + NADH + H+ (R01388, EC 1.1.1.26, 1.1.1.81). Catalysed by glyoxylate reductase: FNB15_10565; glyoxylate/hydroxypyruvate reductase: FNB15_02180.
- Hydroxypyruvate <=> D-Glycerate. D-Glycerate + NADP+ <=> Hydroxypyruvate + NADPH + H+ (R01392, EC 1.1.1.79, 1.1.1.81). Catalysed by glyoxylate/hydroxypyruvate reductase: FNB15_02180.
- Glycine <=> Ammonia. Glycine + Tetrahydrofolate + NAD+ <=> 5,10-Methylenetetrahydrofolate + Ammonia + CO2 + NADH + H+ (R01221, EC 1.4.1.27). Catalysed by glycine cleavage system P protein (glycine dehydrogenase) subunit 1: FNB15_00515; glycine cleavage system P protein (glycine dehydrogenase) subunit 2: FNB15_00520; dihydrolipoyl dehydrogenase: lpdA (FNB15_02250), lpdA (FNB15_14960); glycine cleavage system T protein (aminomethyltransferase): gcvT (FNB15_00505); glycine cleavage system H protein: gcvH (FNB15_00510).
- Demethylmenaquinol <=> Menaquinol. Demethylmenaquinol + S-Adenosyl-L-methionine <=> Menaquinol + S-Adenosyl-L-homocysteine (R09736, EC 2.1.1.163). Catalysed by demethylmenaquinone methyltransferase / 2-methoxy-6-polyprenyl-1,4-benzoquinol methylase: ubiE.
- D-Fructose 6-phosphate <=> D-Mannose 6-phosphate. D-Mannose 6-phosphate <=> D-Fructose 6-phosphate (R00772, EC 5.3.1.8). Catalysed by mannose-1-phosphate guanylyltransferase / mannose-6-phosphate isomerase: FNB15_10725.
- D-Mannose 6-phosphate <=> D-Mannose 1-phosphate (R01818, EC 5.4.2.8). Catalysed by phosphomannomutase: FNB15_10710.
- D-Mannose 1-phosphate <=> GDP-mannose. GTP + D-Mannose 1-phosphate <=> Diphosphate + GDP-mannose (R00885, EC 2.7.7.13). Catalysed by mannose-1-phosphate guanylyltransferase / mannose-6-phosphate isomerase: FNB15_10725.
- L-Galactose <=> L-Galactono-1,4-lactone. L-Galactose + NAD+ <=> L-Galactono-1,4-lactone + NADH + H+ (R07675, EC 1.1.1.122). Catalysed by D-threo-aldose 1-dehydrogenase: FNB15_20365.
- Glycine <=> 5-Aminolevulinate. Succinyl-CoA + Glycine <=> 5-Aminolevulinate + CoA + CO2 (R00830, EC 2.3.1.37). Catalysed by 5-aminolevulinate synthase: hemA (FNB15_11665).
- Anthranilate <=> Anthraniloyl-CoA. ATP + Anthranilate + CoA <=> AMP + Diphosphate + Anthraniloyl-CoA (R00982, EC 6.2.1.32). Catalysed by 2-aminobenzoate-CoA ligase: FNB15_14040.
- Anthraniloyl-CoA <=> 2-Methylquinolin-4-ol. Anthraniloyl-CoA + 2 Malonyl-CoA <=> 2-Methylquinolin-4-ol + 3 CO2 + 3 CoA (R12049, EC 2.3.1.-). Catalysed by acyl carrier protein: FNB15_19355.
- Indoleglycerol phosphate <=> Indole. Indoleglycerol phosphate <=> Indole + D-Glyceraldehyde 3-phosphate (R02340, EC 4.2.1.20). Catalysed by tryptophan synthase alpha chain: FNB15_11445; tryptophan synthase beta chain: trpB.
- L-Methionine <=> S-Adenosyl-L-methionine. Orthophosphate + Diphosphate + S-Adenosyl-L-methionine <=> ATP + L-Methionine + H2O (R00177, EC 2.5.1.6). Catalysed by S-adenosylmethionine synthetase: FNB15_08095.
- 2-Dehydropantoate <=> (R)-Pantoate. (R)-Pantoate + NADP+ <=> 2-Dehydropantoate + NADPH + H+ (R02472, EC 1.1.1.169). Catalysed by 2-dehydropantoate 2-reductase: panE (FNB15_20530), FNB15_20705.
- L-Arogenate <=> L-Tyrosine. L-Arogenate + NAD+ <=> L-Tyrosine + CO2 + NADH + H+ (R00732, EC 1.3.1.43). Catalysed by cyclohexadieny/prephenate dehydrogenase: FNB15_03810.
- L-Arogenate <=> L-Phenylalanine. L-Arogenate <=> L-Phenylalanine + H2O + CO2 (R00691, EC 4.2.1.51). Catalysed by prephenate dehydratase: FNB15_02130; chorismate mutase / prephenate dehydratase: FNB15_03820.
- 3-Dehydroshikimate <=> 3,4-Dihydroxybenzoate. 3-Dehydroshikimate <=> 3,4-Dihydroxybenzoate + H2O (R01627, EC 4.2.1.118). Catalysed by 3-dehydroshikimate dehydratase: FNB15_06825.
- L-Glutamate + L-Cysteine => gamma-L-Glutamyl-L-cysteine. ATP + L-Glutamate + L-Cysteine <=> ADP + Orthophosphate + gamma-L-Glutamyl-L-cysteine (R00894, EC 6.3.2.2). Catalysed by glutamate---cysteine ligase: FNB15_12150.
- L-Histidine => Hercynine. L-Histidine + 3 S-Adenosyl-L-methionine + H+ <=> Hercynine + 3 S-Adenosyl-L-homocysteine (R01169, EC 2.1.1.44). Catalysed by L-histidine Nalpha-methyltransferase: egtD (FNB15_06440).
- trans,trans-Farnesyl diphosphate <=> di-trans,poly-cis-Undecaprenyl diphosphate. trans,trans-Farnesyl diphosphate + 8 Isopentenyl diphosphate <=> di-trans,poly-cis-Undecaprenyl diphosphate + 8 Diphosphate (R06447, EC 2.5.1.31). Catalysed by undecaprenyl diphosphate synthase: FNB15_17575.
- trans,trans-Farnesyl diphosphate <=> all-trans-Octaprenyl diphosphate. trans,trans-Farnesyl diphosphate + 5 Isopentenyl diphosphate <=> all-trans-Octaprenyl diphosphate + 5 Diphosphate (R09248, EC 2.5.1.90). Catalysed by octaprenyl-diphosphate synthase: FNB15_01105.
